De Novo Triacylglycerol Biosynthesis TG(18:0/18:1(9Z)/20:1(11Z)) (SMP0089868, PW090888)

Organism: Rattus norvegicus
Category: Metabolic

Description
A triglyceride (TG, triacylglycerol, TAG, or triacylglyceride) is an ester derived from glycerol and three fatty acids. Triglycerides are the main constituents of body fat in humans and other animals, as well as vegetable fat. They are also present in the blood to enable the bidirectional transference of adipose fat and blood glucose from the liver, and are a major component of human skin oils (Wikipedia). De novo biosynthesis of triglycerides is also known as the phosphatidic acid pathway, and it is mainly associated with the liver and adipose tissue. All membrane-localized enzymes are coloured dark green in the image. First, dihydroxyacetone phosphate (or glycerone phosphate) from glycolysis is used by the cytosolic enzyme glycerol-3-phosphate dehydrogenase [NAD(+)] to synthesize sn-glycerol 3-phosphate. Second, the mitochondrial outer membrane enzyme glycerol-3-phosphate acyltransferase esterifies an acyl-group to the sn-1 position of sn-glycerol 3-phosphate to form 1-acyl-sn-glycerol 3-phosphate (lysophosphatidic acid or LPA). The next three steps are localized to the endoplasmic reticulum membrane. The enzyme 1-acyl-sn-glycerol-3-phosphate acyltransferase converts LPA into phosphatidic acid (1,2-diacyl-sn-glycerol 3-phosphate) by esterifying an acyl-group to the sn-2 position of the glycerol backbone. Next, magnesium-dependent phosphatidate phosphatase catalyzes the conversion of phosphatidic acid into diacylglycerol. Last, the enzyme diacylglycerol O-acyltransferase synthesizes triacylglycerol from diacylglycerol and a fatty acyl-CoA.

Steps
1. NADH + Dihydroxyacetone phosphate + Hydrogen Ion => NAD + Glycerol 3-phosphate; catalyst: Glycerol-3-phosphate dehydrogenase [NAD(+)], cytoplasmic (Gpd1l)
2. Stearoyl-CoA + Glycerol 3-phosphate => Coenzyme A + LPA(18:0/0:0); catalyst: Glycerol-3-phosphate acyltransferase 2, mitochondrial (Gpat2)
3. Transport: LPA(18:0/0:0) [Mitochondrial Outer Membrane] => LPA(18:0/0:0) [Endoplasmic Reticulum Membrane]
4. LPA(18:0/0:0) + Oleoyl-CoA => Coenzyme A + PA(18:0/18:1(9Z)); catalyst: 1-acylglycerol-3-phosphate O-acyltransferase 1
5. Water + PA(18:0/18:1(9Z)) => DG(18:0/18:1(9Z)/0:0) + Phosphate; catalyst: Lipin 2
6. DG(18:0/18:1(9Z)/0:0) + Gondoyl-CoA => Coenzyme A + TG(18:0/18:1(9Z)/20:1(11Z))[iso6]; catalyst: Diacylglycerol O-acyltransferase (Dgat1)

Linked pathways
Glycolysis via Dihydroxyacetone phosphate

Proteins
Glycerol-3-phosphate dehydrogenase [NAD(+)] (Gpd1l, D3ZAP9); Glycerol-3-phosphate acyltransferase 2, mitochondrial (Gpat2, D3ZI76); 1-acylglycerol-3-phosphate O-acyltransferase 1; Lipin 2; Diacylglycerol O-acyltransferase 1 (Dgat1, Q9ERM3)

Metabolites
Coenzyme A; DG(18:0/18:1(9Z)/0:0); Dihydroxyacetone phosphate; Glycerol 3-phosphate; Gondoyl-CoA; Hydrogen Ion; LPA(18:0/0:0); NAD; NADH; Oleoyl-CoA; PA(18:0/18:1(9Z)); Phosphate; Stearoyl-CoA; TG(18:0/18:1(9Z)/20:1(11Z))[iso6]; Water